Gut microbiome atlas model msp_0012: Starch and sucrose metabolism
Organism: Parabacteroides distasonis (metagenomic species pangenome msp_0012)
23 reactions.
The model file names no subsystems; reactions are grouped by the subsystem or pathway that their identifiers have in BiGG, VMH, KEGG or MetaCyc, so a group may be only a fragment of its pathway.

1. beta-D-Glucoside glucohydrolase, EC 3.2.1.21
   H2O + CELB → 2 beta-D-Glucose  (cytosol)

2. 1,4-beta-D-Glucan glucohydrolase, EC 3.2.1.74, 3.2.1.21
   H2O + CELB → 2 D-Glucose  (cytosol)

3. Amylomaltase (maltotriose), EC 2.4.1.25
   Maltose + Amylotriose ⇌ D-Glucose + Maltotetraose  (cytosol)

4. Amylomaltase (maltotetraose), EC 2.4.1.25
   Maltose + Maltotetraose ⇌ D-Glucose + Maltopentaose  (cytosol)

5. Amylomaltase (maltopentaose), EC 2.4.1.25
   Maltose + Maltopentaose ⇌ D-Glucose + Maltohexaose  (cytosol)

6. ADP-glucose: D-glucose 1-alpha-D-glucosyltransferase, EC 2.4.1.245
   D-Glucose + ADPglucose → ADP + TRHL  (cytosol)

7. UDPglucose:D-fructose-6-phosphate 2-alpha-D-glucosyltransferase, EC 2.4.1.14
   UDP-glucose + D-fructose-6-phosphate ⇌ UDP + 6-Phosphosucrose  (cytosol)

8. Sucrose 6-phosphate fructohydrolase, EC 3.2.1.26
   H2O + 6-Phosphosucrose → D-glucose-6-phosphate + D-Fructose  (cytosol)

9. Sucrose:orthophosphate alpha-D-glucosyltransferase, EC 2.4.1.7
   Phosphate + H+ + Sucrose ⇌ D-Fructose + Glucose-1-phosphate  (cytosol)

10. UDPglucose:D-fructose 2-alpha-D-glucosyltransferase, EC 2.4.1.13
   UDP-glucose + D-Fructose ⇌ UDP + Sucrose  (cytosol)

11. ATP:alpha-D-glucose-1-phosphate adenyltransferase, EC 2.7.7.27
   ATP + Glucose-1-phosphate ⇌ PPi + ADPglucose  (cytosol)

12. CTP:D-glucose-1-phosphate cytidylyltransferase, EC 2.7.7.33
   CTP + Glucose-1-phosphate ⇌ PPi + CDP-glucose  (cytosol)

13. 1,4-alpha-D-Glucan:orthophosphate alpha-D-glucosyltransferase, EC 2.4.1.1
   Phosphate + H+ + Starch ⇌ Glucose-1-phosphate + Amylose  (cytosol)

14. alpha,alpha-Trehalose-6-phosphate phosphoglucohydrolase, EC 3.2.1.122, 3.2.1.93
   H2O + Trehalose 6-phosphate → D-Glucose + D-glucose-6-phosphate  (cytosol)

15. UDP-D-glucuronate carboxy-lyase, EC 4.1.1.35
   H+ + UDPglucuronate ⇌ CO2 + UDP-xylose  (cytosol)

16. UDPglucuronate 4-epimerase, EC 5.1.3.6
   UDPglucuronate ⇌ UDPgalacturonate  (cytosol)

17. beta-D-Glucose 1-phosphate 1,6-phosphomutase, EC 5.4.2.6
   beta-D-Glucose 1-phosphate ⇌ beta-D-Glucose 6-phosphate  (cytosol)

18. Trehalose-6-phosphate phosphohydrolase, EC 3.1.3.12
   H2O + Trehalose 6-phosphate → Phosphate + H+ + TRHL  (cytosol)

19. Dextrin 6-alpha-D-glucanohydrolase, EC 3.2.1.33
   H2O + Starch → D-Glucose + Amylose  (cytosol)

20. Cyclomaltodextrin dextrin-hydrolase (decyclizing), EC 3.2.1.54
   H2O + Cyclomaltodextrin → Maltodextrin  (cytosol)

21. D-Glucoside glucohydrolase, EC 3.2.1.21
   H2O + D-Glucoside → D-Glucose + ROH  (cytosol)

22. 1,4-alpha-D-Glucan maltohydrolase, EC 3.2.1.2
   Starch → 4 D-Glucose + Maltose  (cytosol)

23. alpha-D-Glucoside glucohydrolase, EC 3.2.1.20
   H2O + Maltose → 2 D-Glucose  (cytosol)